Purine and Pyrimidine Biosynthesis in an organism or community that the file does not name
Subsystem of SRR9220478.asm1 (Gibbons-Lab/2021_microbiome_course_data), a genome-scale metabolic model of an organism or community that the file does not name. It holds 29 reactions and 32 genes.
The model file names no subsystems; reactions are grouped by the subsystem or pathway that their identifiers have in BiGG, VMH, KEGG or MetaCyc, so a group may be only a fragment of its pathway.

1. Phosphoribosylaminoimidazole carboxylase (mutase rxn), EC 5.4.99.18
   5-amino-1-(5-phospho-D-ribosyl)imidazole-4-carboxylate <-> 5-phosphoribosyl-5-carboxyaminoimidazole  (cytosol)
   Genes: k141_34_30 or k141_34_34

2. Aspartate carbamoyltransferase, EC 2.1.3.2
   L-Aspartate + Carbamoyl phosphate -> N-Carbamoyl-L-aspartate + H+ + Phosphate  (cytosol)
   Genes: k141_46_108 or k141_46_110 or k141_46_111 or (k141_46_110 and k141_46_111)

3. Dihydroorotase, EC 3.5.2.3
   (S)-Dihydroorotate + H2O <-> N-Carbamoyl-L-aspartate + H+  (cytosol)
   Genes: k141_37_57 or k141_46_110 or k141_46_111

4. CTP synthase (glutamine), EC 6.3.4.2
   ATP + L-Glutamine + H2O + UTP -> ADP + CTP + L-Glutamate + 2 H+ + Phosphate  (cytosol)
   Genes: k141_8_34

5. Dihydoorotic acid dehydrogenase (quinone8)
   (S)-Dihydroorotate + Ubiquinone-8 -> Orotate + Ubiquinol-8  (cytosol)
   Genes: k141_46_106 or k141_46_107 or (k141_46_106 and k141_46_107)

6. Orotate phosphoribosyltransferase, EC 2.4.2.10
   Orotidine 5'-phosphate + Diphosphate <-> Orotate + 5-Phospho-alpha-D-ribose 1-diphosphate  (cytosol)
   Genes: k141_46_104

7. Glutamine phosphoribosyldiphosphate amidotransferase, EC 2.4.2.14
   L-Glutamine + H2O + 5-Phospho-alpha-D-ribose 1-diphosphate -> L-Glutamate + Diphosphate + 5-Phospho-beta-D-ribosylamine  (cytosol)
   Genes: k141_34_38

8. Phosphoribosylglycinamide synthase, EC 6.3.4.13
   ATP + Glycine + 5-Phospho-beta-D-ribosylamine <-> ADP + N1-(5-Phospho-D-ribosyl)glycinamide + H+ + Phosphate  (cytosol)
   Genes: k141_34_42

9. Phosphoribosylglycinamide formyltransferase, EC 2.1.2.2
   10-Formyltetrahydrofolate + N1-(5-Phospho-D-ribosyl)glycinamide <-> N2-Formyl-N1-(5-phospho-D-ribosyl)glycinamide + H+ + 5,6,7,8-Tetrahydrofolate  (cytosol)
   Genes: k141_34_40 or k141_34_42

10. Phosphoribosylformylglycinamidine synthase, EC 6.3.5.3
   ATP + N2-Formyl-N1-(5-phospho-D-ribosyl)glycinamide + L-Glutamine + H2O -> ADP + 2-(Formamido)-N1-(5-phospho-D-ribosyl)acetamidine + L-Glutamate + 2 H+ + Phosphate  (cytosol)
   Genes: k141_34_36 or k141_34_37 or (k141_34_36 and k141_34_37)

11. Phosphoribosylaminoimidazole synthase, EC 6.3.3.1
   ATP + 2-(Formamido)-N1-(5-phospho-D-ribosyl)acetamidine -> ADP + 5-amino-1-(5-phospho-D-ribosyl)imidazole + H+ + Phosphate  (cytosol)
   Genes: k141_34_39 or k141_34_42

12. Phosphoribosylaminoimidazole carboxylase, EC 6.3.4.18
   5-amino-1-(5-phospho-D-ribosyl)imidazole + ATP + Bicarbonate -> 5-phosphoribosyl-5-carboxyaminoimidazole + ADP + H+ + Phosphate  (cytosol)
   Genes: k141_34_30 or k141_34_31 or k141_34_34

13. Phosphoribosylaminoimidazolecarboxamide formyltransferase, EC 2.1.2.3
   10-Formyltetrahydrofolate + 5-Amino-1-(5-Phospho-D-ribosyl)imidazole-4-carboxamide <-> 5-Formamido-1-(5-phospho-D-ribosyl)imidazole-4-carboxamide + 5,6,7,8-Tetrahydrofolate  (cytosol)
   Genes: k141_34_41

14. IMP cyclohydrolase, EC 2.1.2.3, 3.5.4.10
   H2O + IMP <-> 5-Formamido-1-(5-phospho-D-ribosyl)imidazole-4-carboxamide  (cytosol)
   Genes: k141_34_41

15. GAR transformylase-T, EC 2.1.2.-
   ATP + Formate + N1-(5-Phospho-D-ribosyl)glycinamide -> ADP + N2-Formyl-N1-(5-phospho-D-ribosyl)glycinamide + H+ + Phosphate  (cytosol)
   Genes: k141_34_31 or k141_34_40

16. Dihydroorotic acid (menaquinone-8)
   (S)-Dihydroorotate + Menaquinone 8 -> Menaquinol 8 + Orotate  (cytosol)
   Genes: k141_46_106 or (k141_46_106 and k141_46_107)

17. Dihydoorotic acid dehydrogenase  irreversible, EC 1.3.99.11
   (S)-Dihydroorotate + O2 -> Hydrogen peroxide + Orotate  (cytosol)
   Genes: k141_46_43 or (k141_46_106 and k141_46_107)

18. Orotidine-5'-phosphate decarboxylase, EC 4.1.1.23
   H+ + Orotidine 5'-phosphate -> CO2 + UMP  (cytosol)
   Genes: k141_46_104 or k141_46_105

19. Phosphoribosylaminoimidazolesuccinocarboxamide synthase, EC 6.3.2.6
   5-amino-1-(5-phospho-D-ribosyl)imidazole-4-carboxylate + L-Aspartate + ATP -> (S)-2-[5-Amino-1-(5-phospho-D-ribosyl)imidazole-4-carboxamido]succinate + ADP + H+ + Phosphate  (cytosol)
   Genes: k141_34_34

20. Adenylosuccinate lyase, EC 4.3.2.2
   (S)-2-[5-Amino-1-(5-phospho-D-ribosyl)imidazole-4-carboxamido]succinate <-> 5-Amino-1-(5-Phospho-D-ribosyl)imidazole-4-carboxamide + Fumarate  (cytosol)
   Genes: k141_34_32

21. Adenylsuccinate lyase, EC 4.3.2.2
   N6-(1,2-Dicarboxyethyl)-AMP <-> AMP + Fumarate  (cytosol)
   Genes: k141_34_32

22. Fumarate dependent DHORD, EC 1.3.98.1
   (S)-Dihydroorotate + Fumarate -> Orotate + Succinate  (cytosol)
   Genes: k141_46_43

23. YUMP synthetase
   Alpha-D-Ribose 5-phosphate + Uracil <-> H2O + Pseudouridine 5 phosphate  (cytosol)
   Genes: k141_10_84 or k141_40_38 or (k141_41_73 and k141_45_49 and k141_46_114)

24. Adenylosuccinate synthase, EC 6.3.4.4
   L-Aspartate + GTP + IMP -> N6-(1,2-Dicarboxyethyl)-AMP + GDP + 2 H+ + Phosphate  (cytosol)
   Genes: k141_10_165

25. Guanylate kinase  GMPdATP, EC 2.7.4.8
   DATP + GMP <-> DADP + GDP  (cytosol)
   Genes: k141_19_105 or k141_46_47

26. GMP reductase, EC 1.7.1.7
   GMP + 2 H+ + Nicotinamide adenine dinucleotide phosphate - reduced -> IMP + Nicotinamide adenine dinucleotide phosphate + Ammonium  (cytosol)
   Genes: k141_34_45

27. IMP dehydrogenase, EC 1.1.1.205
   H2O + IMP + Nicotinamide adenine dinucleotide -> H+ + Nicotinamide adenine dinucleotide - reduced + Xanthosine 5'-phosphate  (cytosol)
   Genes: k141_10_194

28. GMP synthase, EC 6.3.5.2
   ATP + Ammonium + Xanthosine 5'-phosphate -> AMP + GMP + 2 H+ + Diphosphate  (cytosol)
   Genes: k141_10_146

29. GMP synthase, EC 6.3.5.2
   ATP + L-Glutamine + H2O + Xanthosine 5'-phosphate -> AMP + L-Glutamate + GMP + 2 H+ + Diphosphate  (cytosol)
   Genes: k141_10_146

Genes: k141_34_32, k141_10_165, k141_34_41, k141_34_30, k141_34_31, k141_34_34, k141_46_108, k141_46_110, k141_46_111, k141_8_34, k141_46_106, k141_46_107, k141_46_43, k141_37_57, k141_34_40, k141_34_42, k141_19_105, k141_46_47, k141_34_38, k141_34_45, k141_10_146, k141_10_194, k141_46_104, k141_46_105, k141_34_39, k141_34_36, k141_34_37, k141_10_84, k141_40_38, k141_41_73, k141_45_49, k141_46_114